One subsystem of 180_genome (pavan-kumar-s/community_modelling), a genome-scale metabolic model of an organism or community that the file does not name: 4 reactions and 5 genes.

- Oxaloacetate + Pretyrosine <=> L-Aspartate + Prephenate in the cytosol. L-arogenate:2-oxoglutarate aminotransferase (EC 2.6.1.57), encoded by NODE_1_1700195_1699014 or NODE_1_455616_456815. KEGG R01731; MetaNetX MNXR107146.
- 2-Oxoglutarate + L-Phenylalanine <=> L-Glutamate + Phenylpyruvate in the cytosol. L-Phenylalanine:2-oxoglutarate aminotransferase (EC 2.6.1.1, 2.6.1.57, 2.6.1.27), encoded by NODE_1_82255_83433 or NODE_1_886955_885795 or NODE_1_1849522_1850661 or NODE_1_1700195_1699014 or NODE_1_455616_456815. MetaNetX MNXR102631.
- 2-Oxoglutarate + L-Tyrosine <=> L-Glutamate + p-hydroxyphenylpyruvate in the cytosol. L-Tyrosine:2-oxoglutarate aminotransferase (EC 2.6.1.1), encoded by NODE_1_82255_83433 or NODE_1_886955_885795 or NODE_1_1849522_1850661 or NODE_1_1700195_1699014 or NODE_1_455616_456815. KEGG R00734; MetaNetX MNXR105000.
- L-Glutamate + 4-methylthio 2-oxobutyrate <=> 2-Oxoglutarate + L-Methionine in the cytosol. 2-keto-4-methylthiobutyrate transamination (EC 2.6.1.57), encoded by NODE_1_1700195_1699014 or NODE_1_455616_456815. KEGG R07396; MetaNetX MNXR95923.

Genes: NODE_1_82255_83433, NODE_1_886955_885795, NODE_1_1849522_1850661, NODE_1_1700195_1699014, NODE_1_455616_456815

Subsystem: L-phenylalanine biosynthesis III (cytosolic, plants)